Thiamine metabolism in Escherichia coli KTE127
Subsystem of AGORA2 Escherichia coli KTE127, a genome-scale metabolic model of Escherichia coli KTE127, version 2.01. It holds 15 reactions and 22 genes.

1. 4-amino-5-hydroxymethyl-2-methylpyrimidine synthetase (AHMMPS)
   5-amino-1-(5-phospho-D-ribosyl)imidazole + H2O -> 4-Amino-5-hydroxymethyl-2-methylpyrimidine + glycolaldehyde + 0.5 O2 + phosphate  (cytosol)
   Genes: A1YE_RS22700

2. hydroxymethylpyrimidine kinase (ATP) (HMPK1), EC 2.7.1.49
   4-Amino-5-hydroxymethyl-2-methylpyrimidine + ATP -> 4-Amino-2-methyl-5-phosphomethylpyrimidine + ADP + H+  (cytosol)
   Genes: A1YE_RS08830

3. phosphomethylpyrimidine kinase (PMPK), EC 2.7.4.7
   4-Amino-2-methyl-5-phosphomethylpyrimidine + ATP -> 2-Methyl-4-amino-5-hydroxymethylpyrimidine diphosphate + ADP  (cytosol)
   Genes: 1182714.3.3235_18.peg

4. thiamine-phosphate diphosphorylase (TMPPP), EC 2.5.1.3
   2-Methyl-4-amino-5-hydroxymethylpyrimidine diphosphate + 4-Methyl-5-(2-phosphoethyl)-thiazole + H+ -> Diphosphate + Thiamin monophosphate  (cytosol)
   Genes: A1YE_RS22705

5. Thiamin Phosphatase (THMP), EC 3.1.3.1, 3.1.3.100, 3.1.3.2
   H2O + Thiamin monophosphate -> phosphate + Thiamin  (cytosol)
   Genes: WP_001309561.1

6. thiamine kinase (TMK), EC 2.7.1.89
   ATP + Thiamin -> ADP + H+ + Thiamin monophosphate  (cytosol)
   Genes: WP_001116587.1 or A1YE_RS14805

7. thiamine-phosphate kinase (TMPK), EC 2.7.4.16
   ATP + Thiamin monophosphate -> ADP + Thiamine diphosphate  (cytosol)
   Genes: WP_000742099.1 or A1YE_RS18325

8. Thiamine-phosphate diphosphorylase (TMPPP_1)
   2-Methyl-4-amino-5-hydroxymethylpyrimidine diphosphate + 4-Methyl-5-[2-(phosphonooxy)ethyl]-1,3-thiazole-2-carboxylate + 2 H+ <-> CO2 + Diphosphate + Thiamin monophosphate  (cytosol)
   Genes: 1182714.3.273_5.peg

9. thiaminase (TMN), EC 3.5.99.2
   H2O + Thiamin -> 4-Amino-5-hydroxymethyl-2-methylpyrimidine + 4-Methyl-5-(2-hydroxyethyl)-thiazole + H+  (cytosol)
   Genes: WP_001237072.1 or A1YE_RS16855

10. hydroxyethylthiazole kinase (HETZK), EC 2.7.1.50
   4-Methyl-5-(2-hydroxyethyl)-thiazole + ATP -> 4-Methyl-5-(2-phosphoethyl)-thiazole + ADP + H+  (cytosol)
   Genes: WP_001195596.1 or A1YE_RS08825

11. 4-amino-2-methyl-5-phosphomethylpyrimidine synthetase (AMPMS2)
   5-amino-1-(5-phospho-D-ribosyl)imidazole + H2O + NAD+ -> 4-Amino-2-methyl-5-phosphomethylpyrimidine + 2 Formate + 3 H+ + NADH  (cytosol)

12. 4-amino-2-methyl-5-phosphomethylpyrimidine synthetase (AMPMS3)
   5-amino-1-(5-phospho-D-ribosyl)imidazole + S-Adenosyl-L-methionine -> 4-Amino-2-methyl-5-phosphomethylpyrimidine + carbon monoxide + 5-Deoxyadenosine + Formate + 2 H+ + L-methionine  (cytosol)
   Genes: 1182714.3.274_16.peg

13. tRNA uracil 4-sulfurtransferase (THII)
   Adenylyl-[ThiS protein] + S-sulfanylcysteine-[IscS protein] + NADPH <-> AMP + HS-[IscS protein] + NADP+ + Thiocarboxy-[ThiS protein]  (cytosol)
   Genes: 1182714.3.1238_15.peg

14. Thiazole synthase (DXYTST)
   1-deoxy-D-xylulose 5-phosphate + Iminoglycine + Thiocarboxy-[ThiS protein] <-> 2-[(2R,5Z)-2-Carboxy-4-methylthiazol-5(2H)-ylidene]ethyl phosphate + 2 H2O + H+ + [ThiS protein]  (cytosol)
   Genes: 1182714.3.270.peg

15. thiazole phosphate synthesis (THZPSN)
   ATP + L-cysteine + 1-deoxy-D-xylulose 5-phosphate + L-tyrosine -> 4-Hydroxy-benzyl alcohol + 4-Methyl-5-(2-phosphoethyl)-thiazole + L-alanine + AMP + CO2 + H2O + H+ + Diphosphate  (cytosol)
   Genes: A1YE_RS22720 and A1YE_RS22710 and unknown gene and WP_000144587.1 and (A1YE_RS22715 or WP_001166230.1) and unknown gene

Genes: A1YE_RS22700, 1182714.3.274_16.peg, 1182714.3.270.peg, WP_001195596.1, A1YE_RS08825, A1YE_RS08830, 1182714.3.3235_18.peg, 1182714.3.1238_15.peg, WP_001309561.1, A1YE_RS22720, A1YE_RS22710, WP_000144587.1, A1YE_RS22715, WP_001166230.1, WP_001116587.1, A1YE_RS14805, WP_001237072.1, A1YE_RS16855, WP_000742099.1, A1YE_RS18325, A1YE_RS22705, 1182714.3.273_5.peg